Glycolysis / Gluconeogenesis in Limosilactobacillus reuteri
Subsystem of Lactobacillus reuteri strain 601l (Tjmoutinho/Lactobacillus), a genome-scale metabolic model of Limosilactobacillus reuteri. It holds 19 reactions and 33 genes.
The model file names no subsystems; reactions are grouped by the subsystem or pathway that their identifiers have in BiGG, VMH, KEGG or MetaCyc, so a group may be only a fragment of its pathway.

reaction | equation | compartment | EC | gene rule | PMID
rxn00519_c: ITP:oxaloacetate carboxy-lyase (adding ITP; phosphoenolpyruvate-forming) | Oxaloacetate + ITP ⇌ CO2 + Phosphoenolpyruvate + IDP | cytosol | 4.1.1.32 | 1598_._321_._peg_._1082 | -
rxn00148_c: ATP:pyruvate 2-O-phosphotransferase | ATP + Pyruvate ⇌ ADP + Phosphoenolpyruvate + H+ | cytosol | 2.7.1.40 | 1598_._321_._peg_._2200 | -
rxn00459_c: 2-phospho-D-glycerate hydro-lyase (phosphoenolpyruvate-forming) | 2-Phospho-D-glycerate ⇌ H2O + Phosphoenolpyruvate | cytosol | 4.2.1.11 | 1598_._321_._peg_._969 or (1598_._321_._peg_._112 or 1598_._321_._peg_._160 or 1598_._321_._peg_._599) | -
rxn00781_c: D-Glyceraldehyde-3-phosphate:NAD+ oxidoreductase(phosphorylating) | NAD + Phosphate + Glyceraldehyde3-phosphate ⇌ NADH + H+ + 1,3-Bisphospho-D-glycerate | cytosol | 1.2.1.12, 1.2.1.59 | 1598_._321_._peg_._966 | -
rxn01100_c: ATP:3-phospho-D-glycerate 1-phosphotransferase | ATP + 3-Phosphoglycerate ⇌ ADP + 1,3-Bisphospho-D-glycerate | cytosol | 2.7.2.3 | 1598_._321_._peg_._967 | -
rxn01216_c: 3-phospho-D-glycerate 1,2-phosphomutase | H+ + 1,3-Bisphospho-D-glycerate ⇌ DPG | cytosol | 5.4.2.1, 5.4.2.4 | 1598_._321_._peg_._1727 | -
rxn00305_c: GTP:oxaloacetate carboxy-lyase (adding GTP;phosphoenolpyruvate-forming) | Oxaloacetate + GTP → CO2 + GDP + Phosphoenolpyruvate | cytosol | 4.1.1.32 | 1598_._321_._peg_._1082 | -
rxn00499_c: (S)-Lactate:NAD+ oxidoreductase | NAD + L-Lactate ⇌ NADH + Pyruvate + H+ | cytosol | 1.1.1.27 | (1598_._321_._peg_._126 or 1598_._321_._peg_._1630 or 1598_._321_._peg_._1783 or 1598_._321_._peg_._1843 or 1598_._321_._peg_._416 or 1598_._321_._peg_._509 or 1598_._321_._peg_._768) or (1598_._321_._peg_._126 or 1598_._321_._peg_._1630 or 1598_._321_._peg_._1783 or 1598_._321_._peg_._1843 or 1598_._321_._peg_._416 or 1598_._321_._peg_._509 or 1598_._321_._peg_._768) | -
rxn00011_c: pyruvate:thiamin diphosphate acetaldehydetransferase (decarboxylating) | Pyruvate + TPP + H+ → CO2 + 2-Hydroxyethyl-ThPP | cytosol | 1.2.4.1, 2.2.1.6, 4.1.1.1 | 1598_._321_._peg_._916 or (1598_._321_._peg_._1191 and 1598_._321_._peg_._1192) | -
rxn02342_c: 2-(alpha-Hydroxyethyl)thiamine diphosphate:lipoamide | Lipoamide + 2-Hydroxyethyl-ThPP ⇌ TPP + S-Acetyldihydrolipoamide | cytosol | 1.2.4.1 | 1598_._321_._peg_._1191 and 1598_._321_._peg_._1192 | -
rxn01871_c: acetyl-CoA:enzyme N6-(dihydrolipoyl)lysine S-acetyltransferase | Acetyl-CoA + Dihydrolipoamide ⇌ CoA + S-Acetyldihydrolipoamide | cytosol | 2.3.1.12 | 1598_._321_._peg_._1190 | -
rxn00747_c: D-glyceraldehyde-3-phosphate aldose-ketose-isomerase | Glyceraldehyde3-phosphate ⇌ Glycerone-phosphate | cytosol | 5.3.1.1 | 1598_._321_._peg_._1032 or 1598_._321_._peg_._701 or 1598_._321_._peg_._968 | -
rxn01106_c: 2-Phospho-D-glycerate 2,3-phosphomutase | 2-Phospho-D-glycerate ⇌ 3-Phosphoglycerate | cytosol | 5.4.2.1, 5.4.2.11, 5.4.2.12 | 1598_._321_._peg_._1733 or 1598_._321_._peg_._936 | -
rxn00543_c: Ethanol:NAD+ oxidoreductase | NAD + Ethanol ⇌ NADH + H+ + Acetaldehyde | cytosol | 1.1.1.1, 1.1.1.71 | (1598_._321_._peg_._1477 or 1598_._321_._peg_._1665 or 1598_._321_._peg_._374 or 1598_._321_._peg_._422) or (1598_._321_._peg_._1477 or 1598_._321_._peg_._1665 or 1598_._321_._peg_._374 or 1598_._321_._peg_._422) | -
rxn00704_c: alpha-D-Glucose 1-phosphate 1,6-phosphomutase | Glucose-1-phosphate ⇌ D-glucose-6-phosphate | cytosol | 5.4.2.2, 5.4.2.5 | 1598_._321_._peg_._170 | -
rxn01977_c: alpha-D-Glucose 6-phosphate ketol-isomerase | D-glucose-6-phosphate ⇌ beta-D-Glucose 6-phosphate | cytosol | 5.1.3.15, 5.3.1.9 | 1598_._321_._peg_._2147 | -
rxn02380_c: beta-D-Glucose 6-phosphate ketol-isomerase | beta-D-Glucose 6-phosphate ⇌ D-fructose-6-phosphate | cytosol | 5.3.1.9 | 1598_._321_._peg_._2147 | -
rxn01169_c: ATP:beta-D-glucose 6-phosphotransferase | ATP + beta-D-Glucose ⇌ ADP + H+ + beta-D-Glucose 6-phosphate | cytosol | 2.7.1.1, 2.7.1.2 | 1598_._321_._peg_._862 | -
rxn01171_c: D-glucose 1-epimerase | D-Glucose ⇌ beta-D-Glucose | cytosol | 5.1.3.3 | 1598_._321_._peg_._613 | -

Genes: 1598_._321_._peg_._1191, 1598_._321_._peg_._1192, 1598_._321_._peg_._1082, 1598_._321_._peg_._2200, 1598_._321_._peg_._966, 1598_._321_._peg_._2147, 1598_._321_._peg_._126, 1598_._321_._peg_._1630, 1598_._321_._peg_._1783, 1598_._321_._peg_._1843, 1598_._321_._peg_._416, 1598_._321_._peg_._509, 1598_._321_._peg_._768, 1598_._321_._peg_._1032, 1598_._321_._peg_._701, 1598_._321_._peg_._968, 1598_._321_._peg_._1190, 1598_._321_._peg_._862, 1598_._321_._peg_._967, 1598_._321_._peg_._1733, 1598_._321_._peg_._936, 1598_._321_._peg_._1477, 1598_._321_._peg_._1665, 1598_._321_._peg_._374, 1598_._321_._peg_._422, 1598_._321_._peg_._916, 1598_._321_._peg_._969, 1598_._321_._peg_._112, 1598_._321_._peg_._160, 1598_._321_._peg_._599, 1598_._321_._peg_._1727, 1598_._321_._peg_._170, 1598_._321_._peg_._613